One subsystem of Achromobacter xylosoxidans GCA_001558755.2 (cristalzucsd/Achromobacter_xylosoxidans), a genome-scale metabolic model of Achromobacter xylosoxidans: 30 reactions and 14 genes.
The model file names no subsystems; reactions are grouped by the subsystem or pathway that their identifiers have in BiGG, VMH, KEGG or MetaCyc, so a group may be only a fragment of its pathway.

1. Inosine transport via diffusion (extracellular to periplasm)
   Inosine [extracellular] <-> Inosine [periplasm]
   Genes: G_AMG39274__46__1

2. Coprogen transport via ton system (extracellular)
   H+ [periplasm] + Coprogen [extracellular] -> H+ [cytoplasm] + Coprogen [periplasm]
   Genes: G_AMG37176__46__1 and G_AMG36341__46__1

3. Ferric-dicitrate transport via ton system (extracellular)
   H+ [periplasm] + Fe(III)dicitrate [extracellular] -> H+ [cytoplasm] + Fe(III)dicitrate [periplasm]
   Genes: G_AMG37176__46__1

4. Fe-enterobactin transport via ton system (extracellular)
   Fe-enterobactin [extracellular] + H+ [periplasm] -> H+ [cytoplasm] + Fe-enterobactin [periplasm]
   Genes: G_AMG34618__46__1 and G_AMG37176__46__1 and G_AMG36341__46__1

5. Fatty acid (dodecanoate) transport via facilitated irreversible diffusion (extracellular to periplasm)
   Dodecanoate (n-C12:0) [extracellular] -> Dodecanoate (n-C12:0) [periplasm]
   Genes: G_AMG39528__46__1

6. Tetradecanoate transport via facilitated irreversible diffusion (extracellular to periplasm)
   Tetradecanoate (n-C14:0) [extracellular] -> Tetradecanoate (n-C14:0) [periplasm]
   Genes: G_AMG39528__46__1

7. Hexadecanoate transport via facilitated irreversible diffusion (extracellular to periplasm)
   Hexadecanoate (n-C16:0) [extracellular] -> Hexadecanoate (n-C16:0) [periplasm]
   Genes: G_AMG39528__46__1

8. Octadecanoate transport via facilitated irreversible diffusion (extracellular to periplasm)
   Octadecanoate (n-C18:0) [extracellular] -> Octadecanoate (n-C18:0) [periplasm]
   Genes: G_AMG39528__46__1

9. Octadecenoate (n-C18:1) transport via facilitated irreversible diffusion (extracellular to periplasm)
   Octadecenoate (n-C18:1) [extracellular] -> Octadecenoate (n-C18:1) [periplasm]
   Genes: G_AMG39528__46__1

10. Tetradecenoate transport via facilitated irreversible diffusion (extracellular to periplasm)
   Tetradecenoate (n-C14:1) [extracellular] -> Tetradecenoate (n-C14:1) [periplasm]
   Genes: G_AMG39528__46__1

11. Hexadecenoate transport via facilitated irreversible diffusion (extracellular to periplasm)
   Hexadecenoate (n-C16:1) [extracellular] -> Hexadecenoate (n-C16:1) [periplasm]
   Genes: G_AMG39528__46__1

12. Ferric 2,3-dihydroxybenzoylserine transport via ton system (extracellular)
   H+ [periplasm] + Ferric 2,3-dihydroxybenzoylserine [extracellular] -> H+ [cytoplasm] + Ferric 2,3-dihydroxybenzoylserine [periplasm]
   Genes: (G_AMG36751__46__1 and G_AMG36341__46__1) or (G_AMG36341__46__1 and G_AMG37523__46__1)

13. Chloramphenicol transport via TolC system
   H+ [periplasm] + Chloramphenicol [periplasm] -> H+ [cytoplasm] + Chloramphenicol [extracellular]
   Genes: G_AMG35740__46__1 and G_AMG37437__46__1 and G_AMG35739__46__1

14. Fusidic acid transport via TolC system
   Fusidic acid [periplasm] + H+ [periplasm] -> H+ [cytoplasm] + Fusidic acid [extracellular]
   Genes: G_AMG35740__46__1 and G_AMG37437__46__1 and G_AMG35739__46__1

15. Minocycline transport via TolC system
   H+ [periplasm] + Minocycline [periplasm] -> H+ [cytoplasm] + Minocycline [extracellular]
   Genes: G_AMG35740__46__1 and G_AMG37437__46__1 and G_AMG35739__46__1

16. Doxorubicin transport via TolC system
   H+ [periplasm] + Doxorubicin [periplasm] -> H+ [cytoplasm] + Doxorubicin [extracellular]
   Genes: G_AMG35740__46__1 and G_AMG37437__46__1 and G_AMG35739__46__1

17. Tetracycline transport via TolC system
   H+ [periplasm] + Tetracycline [periplasm] -> H+ [cytoplasm] + Tetracycline [extracellular]
   Genes: G_AMG35740__46__1 and G_AMG37437__46__1 and G_AMG35739__46__1

18. Cob(1)alamin transport via ton system (extermal)
   H+ [periplasm] + Cob(I)alamin [extracellular] -> H+ [cytoplasm] + Cob(I)alamin [periplasm]
   Genes: G_AMG37176__46__1 and G_AMG36341__46__1

19. Cobinamide transport via ton system (extermal)
   H+ [periplasm] + Cobinamide [extracellular] -> H+ [cytoplasm] + Cobinamide [periplasm]
   Genes: G_AMG37176__46__1 and G_AMG36341__46__1

20. 1-O-methyl-Beta-D-glucuronate via diffusion (extracellular)
   1-O-methyl-Beta-D-glucuronate [extracellular] <-> 1-O-methyl-Beta-D-glucuronate [periplasm]

21. Adenosylcobalimin transport via ton system (extermal)
   Adenosylcobalamin [extracellular] + H+ [periplasm] -> H+ [cytoplasm] + Adenosylcobalamin [periplasm]
   Genes: G_AMG37176__46__1 and G_AMG36341__46__1

22. Glucose transport via diffusion (extracellular to periplasm)
   D-Glucose [extracellular] <-> D-Glucose [periplasm]

23. Copper transport out via proton antiport
   H+ [extracellular] + Cu+ [cytoplasm] -> H+ [cytoplasm] + Cu+ [extracellular]
   Genes: G_AMG38161__46__1 and G_AMG37633__46__1 and G_AMG36778__46__1

24. Ferroxamine transport via ton system (extracellular)
   H+ [periplasm] + Generic ferrioxamine-Fe-III [extracellular] -> H+ [cytoplasm] + Generic ferrioxamine-Fe-III [periplasm]
   Genes: G_AMG36603__46__1 and G_AMG37176__46__1

25. Fe(III)hydroxamine transport via ton system (extracellular)
   H+ [periplasm] + Fe(III)hydroxamate [extracellular] -> H+ [cytoplasm] + Fe(III)hydroxamate [periplasm]
   Genes: G_AMG36603__46__1 and G_AMG37176__46__1 and G_AMG36341__46__1

26. Ferrichrome transport via ton system (extracellular)
   H+ [periplasm] + Ferrichrome [extracellular] -> H+ [cytoplasm] + Ferrichrome [periplasm]
   Genes: G_AMG36341__46__1 and G_AMG37176__46__1 and G_AMG36603__46__1

27. Rifampin transport via diffusion (extracellular to periplasm)
   Rifampin [extracellular] <-> Rifampin [periplasm]
   Genes: none (spontaneous)

28. Rifampin transport via TolC system
   H+ [periplasm] + Rifampin [periplasm] -> H+ [cytoplasm] + Rifampin [extracellular]
   Genes: G_AMG35740__46__1 and G_AMG37437__46__1 and G_AMG35739__46__1

29. Novobiocin transport via TolC system
   Novobiocin [periplasm] + H+ [periplasm] -> Novobiocin [extracellular] + H+ [cytoplasm]
   Genes: G_AMG35740__46__1 and G_AMG37437__46__1 and G_AMG35739__46__1

30. Novobiocin transport via diffusion (extracellular to periplasm)
   Novobiocin [extracellular] <-> Novobiocin [periplasm]
   Genes: none (spontaneous)

Genes: G_AMG39274__46__1, G_AMG37176__46__1, G_AMG36341__46__1, G_AMG34618__46__1, G_AMG39528__46__1, G_AMG36751__46__1, G_AMG37523__46__1, G_AMG35740__46__1, G_AMG37437__46__1, G_AMG35739__46__1, G_AMG38161__46__1, G_AMG37633__46__1, G_AMG36778__46__1, G_AMG36603__46__1

Subsystem: Transport, Outer Membrane